A KEGG organism pathway
Organism: Synechococcus sp. WH 7803 (Prokaryotes > Bacteria > Cyanobacteriota > Synechococcus)
The steps and any description are KEGG's general ones. This genome's genes are matched to them by orthology.

Reactions
UDP-N-acetyl-alpha-D-glucosamine => UDP-N-acetyl-3-(1-carboxyvinyl)-D-glucosamine. Phosphoenolpyruvate + UDP-N-acetyl-alpha-D-glucosamine <=> UDP-N-acetyl-3-(1-carboxyvinyl)-D-glucosamine + Orthophosphate (R00660, EC 2.5.1.7). Catalysed by UDP-N-acetylglucosamine 1-carboxyvinyltransferase: murA (SynWH7803_1746).
UDP-N-acetyl-3-(1-carboxyvinyl)-D-glucosamine => UDP-N-acetylmuramate. UDP-N-acetylmuramate + NAD+ <=> UDP-N-acetyl-3-(1-carboxyvinyl)-D-glucosamine + NADH + H+ (R03191, EC 1.3.1.98). Catalysed by UDP-N-acetylmuramate dehydrogenase: murB (SynWH7803_0027).
UDP-N-acetylmuramate => UDP-N-acetylmuramoyl-L-alanine. ATP + UDP-N-acetylmuramate + L-Alanine <=> ADP + Orthophosphate + UDP-N-acetylmuramoyl-L-alanine (R03193, EC 6.3.2.8). Catalysed by UDP-N-acetylmuramate--alanine ligase: murC (SynWH7803_0028).
UDP-N-acetylmuramoyl-L-alanine => UDP-N-acetylmuramoyl-L-alanyl-D-glutamate. ATP + UDP-N-acetylmuramoyl-L-alanine + D-Glutamate <=> ADP + Orthophosphate + UDP-N-acetylmuramoyl-L-alanyl-D-glutamate (R02783, EC 6.3.2.9). Catalysed by UDP-N-acetylmuramoylalanine--D-glutamate ligase: murD (SynWH7803_1984).
UDP-N-acetylmuramoyl-L-alanyl-gamma-D-glutamyl-L-lysine + D-Alanyl-D-alanine => UDPMurNAc(oyl-L-Ala-D-gamma-Glu-L-Lys-D-Ala-D-Ala). ATP + UDP-N-acetylmuramoyl-L-alanyl-gamma-D-glutamyl-L-lysine + D-Alanyl-D-alanine <=> ADP + Orthophosphate + UDPMurNAc(oyl-L-Ala-D-gamma-Glu-L-Lys-D-Ala-D-Ala) (R04573, EC 6.3.2.10). Catalysed by UDP-N-acetylmuramoyl-tripeptide--D-alanyl-D-alanine ligase: murF (SynWH7803_1028).
UDPMurNAc(oyl-L-Ala-D-gamma-Glu-L-Lys-D-Ala-D-Ala) + di-trans,poly-cis-Undecaprenyl phosphate => MurAc(oyl-L-Ala-D-gamma-Glu-L-Lys-D-Ala-D-Ala)-diphospho-undecaprenol. UDPMurNAc(oyl-L-Ala-D-gamma-Glu-L-Lys-D-Ala-D-Ala) + di-trans,poly-cis-Undecaprenyl phosphate <=> UMP + MurAc(oyl-L-Ala-D-gamma-Glu-L-Lys-D-Ala-D-Ala)-diphospho-undecaprenol (R05629, EC 2.7.8.13). Catalysed by phospho-N-acetylmuramoyl-pentapeptide-transferase: mraY (SynWH7803_2522).
MurAc(oyl-L-Ala-D-gamma-Glu-L-Lys-D-Ala-D-Ala)-diphospho-undecaprenol => Undecaprenyl-diphospho-N-acetylmuramoyl-(N-acetylglucosamine)-L-alanyl-gamma-D-glutamyl-L-lysyl-D-alanyl-D-alanine. MurAc(oyl-L-Ala-D-gamma-Glu-L-Lys-D-Ala-D-Ala)-diphospho-undecaprenol + UDP-N-acetyl-alpha-D-glucosamine <=> Undecaprenyl-diphospho-N-acetylmuramoyl-(N-acetylglucosamine)-L-alanyl-gamma-D-glutamyl-L-lysyl-D-alanyl-D-alanine + UDP (R05662, EC 2.4.1.227). Catalysed by UDP-N-acetylglucosamine--N-acetylmuramyl-(pentapeptide) pyrophosphoryl-undecaprenol N-acetylglucosamine transferase: Glycosyltransferase of family GT28 (SynWH7803_2361).
UDP-N-acetylmuramoyl-L-alanyl-D-glutamate => UDP-N-acetylmuramoyl-L-alanyl-gamma-D-glutamyl-meso-2,6-diaminopimelate. ATP + UDP-N-acetylmuramoyl-L-alanyl-D-glutamate + meso-2,6-Diaminoheptanedioate <=> ADP + Orthophosphate + UDP-N-acetylmuramoyl-L-alanyl-gamma-D-glutamyl-meso-2,6-diaminopimelate (R02788, EC 6.3.2.13). Catalysed by UDP-N-acetylmuramoyl-L-alanyl-D-glutamate--2,6-diaminopimelate ligase: murE (SynWH7803_0594).
UDP-N-acetylmuramoyl-L-alanyl-gamma-D-glutamyl-meso-2,6-diaminopimelate + D-Alanyl-D-alanine => UDP-N-acetylmuramoyl-L-alanyl-D-glutamyl-6-carboxy-L-lysyl-D-alanyl-D-alanine. ATP + UDP-N-acetylmuramoyl-L-alanyl-gamma-D-glutamyl-meso-2,6-diaminopimelate + D-Alanyl-D-alanine <=> ADP + Orthophosphate + UDP-N-acetylmuramoyl-L-alanyl-D-glutamyl-6-carboxy-L-lysyl-D-alanyl-D-alanine (R04617, EC 6.3.2.10). Catalysed by UDP-N-acetylmuramoyl-tripeptide--D-alanyl-D-alanine ligase: murF.
UDP-N-acetylmuramoyl-L-alanyl-D-glutamyl-6-carboxy-L-lysyl-D-alanyl-D-alanine + di-trans,poly-cis-Undecaprenyl phosphate => Undecaprenyl-diphospho-N-acetylmuramoyl-L-alanyl-D-glutamyl-meso-2,6-diaminopimeloyl-D-alanyl-D-alanine. UDP-N-acetylmuramoyl-L-alanyl-D-glutamyl-6-carboxy-L-lysyl-D-alanyl-D-alanine + di-trans,poly-cis-Undecaprenyl phosphate <=> UMP + Undecaprenyl-diphospho-N-acetylmuramoyl-L-alanyl-D-glutamyl-meso-2,6-diaminopimeloyl-D-alanyl-D-alanine (R05630, EC 2.7.8.13). Catalysed by phospho-N-acetylmuramoyl-pentapeptide-transferase: mraY.
Undecaprenyl-diphospho-N-acetylmuramoyl-L-alanyl-D-glutamyl-meso-2,6-diaminopimeloyl-D-alanyl-D-alanine => Undecaprenyl-diphospho-N-acetylmuramoyl-(N-acetylglucosamine)-L-alanyl-D-glutamyl-meso-2,6-diaminopimeloyl-D-alanyl-D-alanine. Undecaprenyl-diphospho-N-acetylmuramoyl-L-alanyl-D-glutamyl-meso-2,6-diaminopimeloyl-D-alanyl-D-alanine + UDP-N-acetyl-alpha-D-glucosamine <=> Undecaprenyl-diphospho-N-acetylmuramoyl-(N-acetylglucosamine)-L-alanyl-D-glutamyl-meso-2,6-diaminopimeloyl-D-alanyl-D-alanine + UDP (R05032, EC 2.4.1.227). Catalysed by UDP-N-acetylglucosamine--N-acetylmuramyl-(pentapeptide) pyrophosphoryl-undecaprenol N-acetylglucosamine transferase: Glycosyltransferase of family GT28.
UDP-N-acetyl-3-(1-carboxyvinyl)-D-glucosamine => UDP-N-acetylmuramate. UDP-N-acetylmuramate + NADP+ <=> UDP-N-acetyl-3-(1-carboxyvinyl)-D-glucosamine + NADPH + H+ (R03192, EC 1.3.1.98). Catalysed by UDP-N-acetylmuramate dehydrogenase: murB.
D-Alanine <=> D-Alanyl-D-alanine. ATP + 2 D-Alanine <=> ADP + Orthophosphate + D-Alanyl-D-alanine (R01150, EC 6.3.2.4). Catalysed by D-alanine-D-alanine ligase: ddl (SynWH7803_1756).
trans,trans-Farnesyl diphosphate => di-trans,poly-cis-Undecaprenyl diphosphate. trans,trans-Farnesyl diphosphate + 8 Isopentenyl diphosphate <=> di-trans,poly-cis-Undecaprenyl diphosphate + 8 Diphosphate (R06447, EC 2.5.1.31). Catalysed by undecaprenyl diphosphate synthase: uppS (SynWH7803_1531).
di-trans,poly-cis-Undecaprenyl diphosphate => di-trans,poly-cis-Undecaprenyl phosphate. di-trans,poly-cis-Undecaprenyl diphosphate + H2O <=> di-trans,poly-cis-Undecaprenyl phosphate + Orthophosphate (R05627, EC 3.6.1.27). Catalysed by undecaprenyl-diphosphatase: uppP (SynWH7803_2201).

Other genes on the map
Glycosyltransferase of family GT51 (SynWH7803_1341): modular; contains a C-terminal transpeptidase domain; probable murein polymerase [K05366; EC 2.4.99.28, 3.4.16.4]
Glycosyltransferase of family GT51 (SynWH7803_1777): modular; contains a C-terminal transpeptidase domain; probable murein polymerase [K05366; EC 2.4.99.28, 3.4.16.4]
ftsW (SynWH7803_2029): Bacterial cell division membrane protein [K03588; EC 2.4.99.28]
rodA (SynWH7803_0459): Rod shape-determining protein [K05837; EC 2.4.99.28]
SynWH7803_0051: Cell division protein FtsI / penicillin-binding protein 2 [K05515; EC 3.4.16.4]
ftsI (SynWH7803_0633): Possible peptidoglycan synthetase [K03587; EC 3.4.16.4]
dacB (SynWH7803_1266): D-alanyl-D-alanine carboxypeptidase [K07259; EC 3.4.16.4, 3.4.21.-]
SynWH7803_1316: D-alanyl-D-alanine carboxypeptidase [K07260; EC 3.4.17.14]

The pathway described above: Peptidoglycan biosynthesis - Synechococcus sp. WH 7803
KEGG pathway syx00550
Class: Metabolism > Glycan biosynthesis and metabolism

Peptidoglycan is a macromolecule made of long aminosugar strands cross-linked by short peptides. It forms the cell wall in bacteria surrounding the cytoplasmic membrane. The glycan strands are typically comprised of repeating N-acetylglucosamine (GlcNAc) and N-acetylmuramic acid (MurNAc) disaccharides. Each MurNAc is linked to a peptide of three to five amino acid residues. Disaccharide subunits are first assembled on the cytoplasmic side of the bacterial membrane on a polyisoprenoid anchor (lipid I and II). Polymerization of disaccharide subunits by transglycosylases and cross-linking of glycan strands by transpeptidases occur on the other side of the membrane. Bacterial cell wall biosynthesis inhibitors form a major class of antibiotics.
